1267000.5 (emmamglass/PATHGENN): Exchange and demand reactions
Organism: Metamycoplasma hominis ATCC 27545
57 reactions.

Boundary reactions, extracellular, both ways: Citrulline; L-Methionine; L-Serine; Deoxyguanosine; Oxalate; Deoxycytidine; D-Fructose; Oxaloacetate; Mn2+; Nicotinamide; Folate; Formate; L-Threonine; Deoxyadenosine; Cl-; Na+; Adenosine; L-Histidine; L-Leucine; L-Phenylalanine; PQQH2; L-Alanine; L-Cysteine; Riboflavin; L-Tryptophan; L-Asparagine; Fe2+; L-Proline; L-Glutamate; Phosphate; Guanosine; Ca2+; PAN; Trithionate; Co2+; Pyridoxol; BIOT; K+; L-Tyrosine; Thiamin; Mg; L-Valine; Nitrate; Sulfate; H2O; H+; Nitrite; Ubiquinol-8; GLCN; L-Arginine; L-Aspartate; L-Glutamine; Glycine; L-Isoleucine; L-Lysine; D-Glucose.
Boundary reactions, cytosol, leaves the system: Biomass.